One subsystem of C_beijerinckii_791 (DriesClose/Validation-PaRMMoSaHN), a genome-scale metabolic model of an organism or community that the file does not name: 3 reactions and 6 genes.

1. dTTP:alpha-D-glucose-1-phosphate thymidylyltransferase, EC 2.7.7.24
   Glucose-1-phosphate + TTP <-> PPi + dTDPglucose  (cytosol)
   Genes: HFBJIN_13580 or HFBJIN_24235
   KEGG R02328; MetaNetX MNXR99846

2. dTDPglucose 4,6-hydro-lyase, EC 4.2.1.46
   dTDPglucose -> H2O + dTDP-4-oxo-6-deoxy-D-glucose  (cytosol)
   Genes: HFBJIN_13460 or HFBJIN_24225
   KEGG R06513; MetaNetX MNXR104761

3. dTDP-4-dehydro-6-deoxy-D-glucose 3,5-epimerase, EC 5.1.3.13
   dTDP-4-oxo-6-deoxy-D-glucose <-> dTDP-4-oxo-L-rhamnose  (cytosol)
   Genes: HFBJIN_13575 or HFBJIN_24230
   KEGG R06514; MetaNetX MNXR104759

Subsystem: dTDP-L-daunosamine biosynthesis